Cardiolipin Biosynthesis CL(18:2(9Z,12Z)/18:4(6Z,9Z,12Z,15Z)/20:4(5Z,8Z,11Z,14Z)/14:0) (SMP0325930)

Organism: Mus musculus
Category: Metabolite Pathway / Metabolic

Description:
Cardiolipin (CL) is an important component of the inner mitochondrial membrane where it constitutes about 20% of the total lipid composition. It is essential for the optimal function of numerous enzymes that are involved in mitochondrial energy metabolism (Wikipedia). Cardiolipin biosynthesis occurs mainly in the mitochondria, but there also exists an alternative synthesis route for CDP-diacylglycerol that takes place in the endoplasmic reticulum. This second route may supplement this pathway. All membrane-localized enzymes are coloured dark green in the image. First, dihydroxyacetone phosphate (or glycerone phosphate) from glycolysis is used by the cytosolic enzyme glycerol-3-phosphate dehydrogenase [NAD(+)] to synthesize sn-glycerol 3-phosphate. Second, the mitochondrial outer membrane enzyme glycerol-3-phosphate acyltransferase esterifies an acyl-group to the sn-1 position of sn-glycerol 3-phosphate to form 1-acyl-sn-glycerol 3-phosphate (lysophosphatidic acid or LPA). Third, the enzyme 1-acyl-sn-glycerol-3-phosphate acyltransferase converts LPA into phosphatidic acid (PA or 1,2-diacyl-sn-glycerol 3-phosphate) by esterifying an acyl-group to the sn-2 position of the glycerol backbone. PA is then transferred to the inner mitochondrial membrane to continue cardiolipin synthesis. Fourth, magnesium-dependent phosphatidate cytidylyltransferase catalyzes the conversion of PA into CDP-diacylglycerol. Fifth, CDP-diacylglycerol--glycerol-3-phosphate 3-phosphatidyltransferase synthesizes phosphatidylglycerophosphate (PGP). Sixth, phosphatidylglycerophosphatase and protein-tyrosine phosphatase dephosphorylates PGP to form phosphatidylglycerol (PG). Last, cardiolipin synthase catalyzes the synthesis of cardiolipin by transferring a phosphatidyl group from a second CDP-diacylglycerol to PG. It requires a divalent metal cation cofactor.

References:
PMID 3027100, PMID 3755721, PMID 3015943, PMID 1721057, PMID 16682971, PMID 16141072